Nitrogen cycle - Massilia endophytica
KEGG pathway meny01310
Organism: Massilia endophytica (Prokaryotes > Bacteria > Betaproteobacteria > Massilia)
Derived from the reference map by orthology, which does not show that the pathway is active here.
Class: Pathway map

## Assimilatory nitrate reduction, nitrate => ammonia (module M00531, partly present)
(1) Nitrate => Nitrite. Nitrite + Acceptor + H2O <=> Nitrate + Reduced acceptor (R00798, EC 1.7.99.-). Catalysed by assimilatory nitrate reductase catalytic subunit: LSQ66_19035.
(2) Nitrite => Ammonia. Ammonia + 3 NAD+ + 2 H2O <=> Nitrite + 3 NADH + 3 H+ (R00787, EC 1.7.1.15, 1.7.1.4). Catalysed by nitrite reductase (NADH) large subunit: nirB (LSQ66_19050); nitrite reductase (NADH) small subunit: nirD (LSQ66_19045); nitrite reductase [NAD(P)H] large subunit: LSQ66_19040. Alternatively: Ammonia + 3 NADP+ + 2 H2O <=> Nitrite + 3 NADPH + 3 H+ (R00789, EC 1.7.1.4). Catalysed by nitrite reductase [NAD(P)H] large subunit: LSQ66_19040.

## Further reactions
* Nitrite => Nitric oxide. Nitric oxide + H2O + Ferricytochrome c <=> Nitrite + Ferrocytochrome c + H+ (R00783, EC 1.7.2.1). Catalysed by nitrite reductase (NO-forming): nirK (LSQ66_22030).
* Nitrite => Nitric oxide. Nitric oxide + H2O + Oxidized azurin <=> Nitrite + Reduced azurin + H+ (R00785, EC 1.7.2.1). Catalysed by nitrite reductase (NO-forming): nirK.
* Nitric oxide => Nitrous oxide. 2 Nitric oxide + 2 Ferrocytochrome c + 2 H+ <=> Nitrous oxide + 2 Ferricytochrome c + H2O (R00294, EC 1.7.2.5). Catalysed by nitric oxide reductase subunit B: LSQ66_22000.
